Cardiolipin Biosynthesis CL(i-13:0/a-25:0/i-19:0/a-25:0) (SMP0056799, PW057720)

Organism: Homo sapiens
Category: Metabolite Pathway / Disease

Description
Cardiolipin (CL) is an important component of the inner mitochondrial membrane where it constitutes about 20% of the total lipid composition. It is essential for the optimal function of numerous enzymes that are involved in mitochondrial energy metabolism. (Wikipedia) Cardiolipin biosynthesis occurs mainly in the mitochondria, but there also exists an alternative synthesis route for CDP-diacylglycerol that takes place in the endoplasmic reticulum. This second route may supplement this pathway. All membrane-localized enzymes are coloured dark green in the image. First, dihydroxyacetone phosphate (or glycerone phosphate) from glycolysis is used by the cytosolic enzyme glycerol-3-phosphate dehydrogenase [NAD(+)] to synthesize sn-glycerol 3-phosphate. Second, the mitochondrial outer membrane enzyme glycerol-3-phosphate acyltransferase esterifies an acyl-group to the sn-1 position of sn-glycerol 3-phosphate to form 1-acyl-sn-glycerol 3-phosphate (lysophosphatidic acid or LPA). Third, the enzyme 1-acyl-sn-glycerol-3-phosphate acyltransferase converts LPA into phosphatidic acid (PA or 1,2-diacyl-sn-glycerol 3-phosphate) by esterifying an acyl-group to the sn-2 position of the glycerol backbone. PA is then transferred to the inner mitochondrial membrane to continue cardiolipin synthesis. Fourth, magnesium-dependent phosphatidate cytidylyltransferase catalyzes the conversion of PA into CDP-diacylglycerol. Fifth, CDP-diacylglycerol--glycerol-3-phosphate 3-phosphatidyltransferase synthesizes phosphatidylglycerophosphate (PGP). Sixth, phosphatidylglycerophosphatase and protein-tyrosine phosphatase dephosphorylates PGP to form phosphatidylglycerol (PG). Last, cardiolipin synthase catalyzes the synthesis of cardiolipin by transferring a phosphatidyl group from a second CDP-diacylglycerol to PG. It requires a divalent metal cation cofactor. Newly synthesized cardiolipins undergo remodeling, a process carried out by the enzyme tafazzin. A mutated tafazzin gene disrupts this post-synthetic remodeling and causes Barth syndrome (BTHS), an X-linked human disease (PMID: 16973164). BTHS patients seem to lack acyl specificity and consequently, many potential cardiolipin species can exist (PMID: 16226238).

Reactions and transport
1. NADH + Dihydroxyacetone phosphate + Hydrogen Ion => NAD + Glycerol 3-phosphate; enzyme: Glycerol-3-phosphate dehydrogenase [NAD(+)], cytoplasmic (GPD1)
2. Isotridecanoyl-CoA + Glycerol 3-phosphate => Coenzyme A + LPA(i-13:0/0:0); enzyme: Glycerol-3-phosphate acyltransferase 1, mitochondrial (GPAM)
3. LPA(i-13:0/0:0) + Anteisopentacosanoyl-CoA => Coenzyme A + PA(i-13:0/a-25:0); enzyme: 1-acyl-sn-glycerol-3-phosphate acyltransferase epsilon (AGPAT5)
4. Cytidine triphosphate + PA(i-13:0/a-25:0) => CDP-DG(i-13:0/a-25:0) + Pyrophosphate; enzyme: Phosphatidate cytidylyltransferase 2 (CDS2); EC 2.7.7.41
5. CDP-DG(i-13:0/a-25:0) + Glycerol 3-phosphate => Cytidine monophosphate + PGP(i-13:0/a-25:0); enzyme: CDP-diacylglycerol--glycerol-3-phosphate 3-phosphatidyltransferase, mitochondrial (PGS1); EC 2.7.8.5
6. Water + PGP(i-13:0/a-25:0) => PG(i-13:0/a-25:0) + Phosphate; enzyme: Phosphatidylglycerophosphatase and protein-tyrosine phosphatase 1 (PTPMT1)
7. CDP-DG(i-19:0/a-25:0) + PG(i-13:0/a-25:0) => Cytidine monophosphate + CL(i-13:0/a-25:0/i-19:0/a-25:0); enzyme: Cardiolipin synthase (CRLS1)

Linked pathways
Glycolysis via Dihydroxyacetone phosphate

Proteins
Phosphatidate cytidylyltransferase 2 (CDS2, O95674); Cardiolipin synthase (CRLS1, Q9UJA2); CDP-diacylglycerol--glycerol-3-phosphate 3-phosphatidyltransferase, mitochondrial (PGS1, Q32NB8); Glycerol-3-phosphate acyltransferase 1, mitochondrial (GPAM, Q9HCL2); Glycerol-3-phosphate dehydrogenase [NAD(+)], cytoplasmic (GPD1, P21695); Phosphatidylglycerophosphatase and protein-tyrosine phosphatase 1 (PTPMT1, Q8WUK0); 1-acyl-sn-glycerol-3-phosphate acyltransferase epsilon (AGPAT5, Q9NUQ2)

Metabolites
Anteisopentacosanoyl-CoA; CDP-DG(i-13:0/a-25:0); CDP-DG(i-19:0/a-25:0); CL(i-13:0/a-25:0/i-19:0/a-25:0); Coenzyme A; Cytidine monophosphate; Cytidine triphosphate; Dihydroxyacetone phosphate; Glycerol 3-phosphate; Hydrogen Ion; Isotridecanoyl-CoA; LPA(i-13:0/0:0); NAD; NADH; PA(i-13:0/a-25:0); PG(i-13:0/a-25:0); PGP(i-13:0/a-25:0); Phosphate; Pyrophosphate; Water

References
PMID 16678169, PMID 21173190, PMID 22409430, PMID 18238778, PMID 16460752, PMID 24549054, PMID 7772607, PMID 14702039, PMID 17974005